One subsystem of AGORA2 Escherichia coli 3 2303, a genome-scale metabolic model of Escherichia coli 3 2303, version 2.01: 29 reactions and 36 genes.

- L-homoserine + Succinyl-CoA → CoA + O-Succinyl-L-homoserine in the cytosol. homoserine O-succinyltransferase (EC 2.3.1.46), encoded by 869691.4.4296.peg.
- L-cysteine + O-Succinyl-L-homoserine ⇌ L-cystathionine + H+ + Succinate in the cytosol. O-succinylhomoserine lyase reversible (EC 4.2.99.9), encoded by WP_001295694.1 or EC32303_RS12210.
- L-cystathionine + H2O → L-homocysteine + Ammonium + Pyruvate in the cytosol. cystathionine b-lyase (EC 4.4.1.8), encoded by EC32303_RS00580.
- S-Adenosyl-L-homocysteine + H2O ⇌ Adenosine + L-homocysteine in the cytosol. Adenosylhomocysteinase (EC 3.3.1.1), encoded by WP_000891621.1.
- L-homocysteine + L-serine → L-cystathionine + H2O in the cytosol. Cystathionine Beta-Synthase (EC 4.2.1.22), encoded by 869691.4.2449_7.peg or 869691.4.2457_5.peg.
- 5-Methyltetrahydrofolate + L-homocysteine → H+ + L-methionine + 5,6,7,8-Tetrahydrofolate in the cytosol. Methionine Synthase (EC 2.1.1.13), encoded by 869691.4.4290.peg.
- ATP + H2O + L-methionine → S-Adenosyl-L-methionine + phosphate + Diphosphate in the cytosol. Methionine Adenosyltransferase (EC 2.5.1.6), encoded by EC32303_RS00185.
- 5 Methyltetrahydropteroyltri L glutamate + S-Adenosyl-L-homocysteine + H+ ⇌ S-Adenosyl-L-methionine + Tetrahydropteroyltri L glutamate in the cytosol. Methyltransferase (EC 2.1.1.-), encoded by EC32303_RS04125 or WP_000153907.1.
- S-Adenosyl-L-methionine + (S)-Coclaurine ⇌ S-Adenosyl-L-homocysteine + H+ + (S)-N-Methylcoclaurine in the cytosol. S-adenosyl-L-methionine:(S)-coclaurine-N-methyltransferase, encoded by EC32303_RS08050 or WP_001286597.1.
- S-Adenosyl-L-homocysteine + H2O ⇌ Adenine + S-Ribosyl-L-homocysteine in the cytosol. S-adenosylhomocysteine nucleosidase reversible (EC 3.2.2.9), encoded by EC32303_RS01655 and EC32303_RS01655.
- S-Ribosyl-L-homocysteine → 4,5-dihydroxy-2,3-pentanedione + L-homocysteine in the cytosol. S-ribosylhomocysteine cleavage enzyme (EC 4.4.1.21), encoded by WP_001130211.1 or EC32303_RS12520.
- 5 Methyltetrahydropteroyltri L glutamate + L-homocysteine → L-methionine + Tetrahydropteroyltri L glutamate in the cytosol. 5 methyltetrahydropteroyltriglutamate homocysteine S methyltransferase (EC 2.1.1.14), encoded by 869691.4.4036_18.peg.
- H2O + L-methionine → 2-Oxobutanoate + Methanethiol + Ammonium in the cytosol. methionine g lyase (EC 4.4.1.11), encoded by EC32303_RS15630.
- H2O + O-Succinyl-L-homoserine ⇌ 2-Oxobutanoate + H+ + Ammonium + Succinate in the cytosol. O-succinylhomoserine lyase (elimination), reversible (EC 4.2.99.9), encoded by WP_001295694.1 or EC32303_RS12210.
- L-methionine ⇌ 2-Aminobut-2-enoate + Methanethiol in the cytosol. L-methionine methanethiol-lyase, encoded by EC32303_RS15630.
- L-Methionine Sulfoxide + Reduced thioredoxin ⇌ H2O + L-methionine + Oxidized thioredoxin in the cytosol. L-methionine-S-oxide reductase, reversible (EC 1.8.4.13, 1.8.4.14), encoded by EC32303_RS05015.
- O-Acetyl-L-serine + Reduced thioredoxin + thiosulfate(2-) ⇌ Acetate + L-cysteine + H+ + Sulfite + Oxidized thioredoxin in the cytosol. cysteine synthase (Thiosulfate) (EC 2.5.1.47), encoded by EC32303_RS11355.
- L-cysteine + H2O → Hydrogen sulfide + Ammonium + Pyruvate in the cytosol. Cysteine Desulfhydrase (EC 4.4.1.1), encoded by EC32303_RS00580.
- O-Acetyl-L-serine + Hydrogen sulfide → Acetate + L-cysteine + H+ in the cytosol. cysteine synthase (EC 2.5.1.47), encoded by 869691.4.2449_7.peg or 869691.4.2457_5.peg.
- O-Acetyl-L-homoserine + L-cysteine → Acetate + L-cystathionine + H+ in the cytosol. O-Acetyl-L-homoserine succinate-lyase (adding cysteine) (EC 2.5.1.48), encoded by 869691.4.2271.peg.
- 3-Sulfolactate ⇌ H+ + Pyruvate + Sulfite in the cytosol. 3-sulfolactate bisulfite-lyase, encoded by EC32303_RS13955 or WP_001237796.1.
- 3-mercaptopyruvate + Sulfite → Pyruvate + thiosulfate(2-) in the cytosol. 3-Mercaptopyruvate:Cyanide Sulfurtransferase (EC 2.8.1.2), encoded by WP_000951213.1 or EC32303_RS22240.
- 3 S-Adenosyl-L-methionine ⇌ 3 5-Methylthioadenosine + 4 H+ + Nicotianamine in the cytosol. S-adenosyl-L-methionine:S-adenosyl-L-methionine 3-amino-3-carboxypropyltransferase, encoded by EC32303_RS11355.
- 3-Mercaptolactate + NAD+ ⇌ H+ + 3-mercaptopyruvate + NADH in the cytosol. 3-Mercaptolactate:NAD+ Oxidoreductase (EC 1.1.1.27), encoded by EC32303_RS16310.
- hydrogen cyanide + 3-mercaptopyruvate → H+ + Pyruvate + thiocyanate in the cytosol. 3-Mercaptopyruvate Sulfurtransferase (EC 2.8.1.2), encoded by WP_000951213.1 or EC32303_RS22240.
- Phosphoadenosine phosphosulfate + Reduced thioredoxin → 2 H+ + adenosine 3,5-bismonophosphate(4-) + Sulfite + Oxidized thioredoxin in the cytosol. RE3009C, encoded by (EC32303_RS12860 and unknown gene) or (WP_000213028.1 or WP_000526503.1).
- Acetyl-CoA + L-serine → O-Acetyl-L-serine + CoA in the cytosol. Serine acetyltransferase (EC 2.3.1.30), encoded by 869691.4.4264_1.peg or 869691.4.4384_4.peg.
- 2-keto-4-methylthiobutyrate + L-glutamate → 2-Oxoglutarate + L-methionine in the cytosol. 2-keto-4-methylthiobutyrate transamination (EC 2.6.1.5, 2.6.1.57), encoded by EC32303_RS21320.
- L-serine → Ammonium + Pyruvate in the cytosol. L-Serine Ammonia-Lyase Ec:4.3.1.17, encoded by WP_000624298.1 or ((EC32303_RS14745 or EC32303_RS16960 or EC32303_RS13035) and (EC32303_RS16960 or EC32303_RS14745 or EC32303_RS13035)).

Genes: EC32303_RS04125, WP_000153907.1, WP_000891621.1, EC32303_RS01655, EC32303_RS08050, WP_001286597.1, EC32303_RS11355, EC32303_RS00580, 869691.4.2449_7.peg, 869691.4.2457_5.peg, WP_000951213.1, EC32303_RS22240, 869691.4.4296.peg, EC32303_RS16310, EC32303_RS00185, 869691.4.2271.peg, EC32303_RS15630, 869691.4.4290.peg, EC32303_RS05015, 869691.4.4036_18.peg, EC32303_RS12860, WP_000213028.1, WP_000526503.1, WP_001130211.1, EC32303_RS12520, 869691.4.4264_1.peg, 869691.4.4384_4.peg, WP_001295694.1, EC32303_RS12210, EC32303_RS13955, WP_001237796.1, EC32303_RS21320, WP_000624298.1, EC32303_RS14745, EC32303_RS16960, EC32303_RS13035

Subsystem: Methionine and cysteine metabolism